Valine, leucine, and isoleucine metabolism in Enterococcus faecalis B3053
Subsystem of AGORA2 Enterococcus faecalis B3053, a genome-scale metabolic model of Enterococcus faecalis B3053, version 2.01. It holds 14 reactions and 7 genes.

- 2-methylbutanoyl-CoA(4-) + dihydrolipoamide <=> S-(2-Methylbutanoyl)-dihydrolipoamide + Coenzyme A in the cytosol. (S)-2-methylbutanoyl-CoA:enzyme N6-(dihydrolipoyl)lysine S-(2-methylbutanoyl)transferase (EC 2.3.1.168), encoded by SAQ_RS14120.
- dihydrolipoamide + Isovaleryl-CoA <=> S-(2-Methylbutanoyl)-dihydrolipoamide + Coenzyme A in the cytosol. 3-methylbutanoyl-CoA:enzyme N6-(dihydrolipoyl)lysine (EC 2.3.1.168), encoded by SAQ_RS14120.
- 2-Methyl-1-hydroxybutyl-TPP + lipoamide <=> S-(2-Methylbutanoyl)-dihydrolipoamide + Thiamine diphosphate in the cytosol. LPAMMBT2 (EC 1.2.4.4), encoded by SAQ_RS14125 and SAQ_RS14130.
- 3-methyl-2-oxobutanoate + proton + Thiamine diphosphate => 2-Methyl-1-hydroxypropyl-TPP + Carbon dioxide in the cytosol. Branched-chain alpha-keto acid dehydrogenase, E1 component, beta subunit (EC 1.2.4.4), encoded by SAQ_RS14130 and SAQ_RS14125.
- 2-Methyl-1-hydroxypropyl-TPP + lipoamide <=> S-(2-Methylpropanoyl)-dihydrolipoamide + Thiamine diphosphate in the cytosol. LPAMMPT (EC 1.2.4.4), encoded by SAQ_RS14130 and SAQ_RS14125.
- dihydrolipoamide + isobutyryl-CoA(4-) <=> S-(2-Methylpropanoyl)-dihydrolipoamide + Coenzyme A in the cytosol. 2-methylpropanoyl-coa[c]:enzyme N6-(dihydrolipoyl)lysine (EC 2.3.1.168), encoded by SAQ_RS14120.
- 3-methyl-2-oxopentanoate + proton + Thiamine diphosphate => 2-Methyl-1-hydroxybutyl-TPP + Carbon dioxide in the cytosol. 3 methyl 2 oxopentanoate decarboxylase (EC 1.2.4.4), encoded by SAQ_RS14130 and SAQ_RS14125.
- 4-methyl-2-oxopentanoate + proton + Thiamine diphosphate => 3-Methyl-1-hydroxybutyl-TPP + Carbon dioxide in the cytosol. 4-methyl-2-oxopentanoate decarboxylase (EC 1.2.4.4), encoded by SAQ_RS14125 and SAQ_RS14130.
- 3-Methyl-1-hydroxybutyl-TPP + lipoamide <=> S-(3-Methylbutanoyl)-dihydrolipoamide + Thiamine diphosphate in the cytosol. LPAMMBT (EC 1.2.4.4), encoded by SAQ_RS14130 and SAQ_RS14125.
- proton + Pyruvate + Thiamine diphosphate => Carbon dioxide + Hydroxy ethyl Thiamin diphosphate in the cytosol. pyruvatethiamin diphosphate acetaldehydetransferase (EC 2.2.1.6), encoded by SAQ_RS11980 or (SAQ_RS12675 and SAQ_RS12670).
- S-Acetyldihydrolipoamide + Thiamine diphosphate => Hydroxy ethyl Thiamin diphosphate + lipoamide in the cytosol. Lipoamide synthase (EC 1.2.4.1), encoded by SAQ_RS12675 and SAQ_RS12670.
- 2-Oxoglutarate + L-isoleucine <=> 3-methyl-2-oxopentanoate + L-glutamate in the cytosol. Isoleucine Transaminase (EC 2.6.1.42), encoded by 1157363.3.1739_18.peg.
- 2-Oxoglutarate + L-leucine <=> 4-methyl-2-oxopentanoate + L-glutamate in the cytosol. Leucine Transaminase (EC 2.6.1.42, 2.6.1.6, 2.6.1.67), encoded by 1157363.3.1739_18.peg.
- 2-Oxoglutarate + L-valine <=> 3-methyl-2-oxobutanoate + L-glutamate in the cytosol. Valine Transaminase (EC 2.6.1.42, 2.6.1.6), encoded by 1157363.3.1739_18.peg.

Genes: SAQ_RS14120, SAQ_RS14130, SAQ_RS14125, SAQ_RS11980, SAQ_RS12675, SAQ_RS12670, 1157363.3.1739_18.peg